One subsystem of AGORA2 Stenotrophomonas maltophilia K279a, a genome-scale metabolic model of Stenotrophomonas maltophilia K279a, version 2.01: 5 reactions and 6 genes.

1. Propanoate:CoA ligase (AMP-forming) irreversible
   ATP + H+ + Propionate → Propinol adenylate + Diphosphate  (cytosol)
   Genes: SMLT_RS21915 or WP_005411661.1

2. Propinol Adenylate:Coa Ligase (AMP-Forming) Ec:6.2.1.17 Ec:6.2.1.1
   Propinol adenylate + CoA ⇌ AMP + H+ + Propanoyl-CoA  (cytosol)
   Genes: SMLT_RS21915 or WP_005411661.1
   MetaNetX MNXR5630

3. ATP:(R)-Glycerate 3-Phosphotransferase Ec:2.7.1.31
   ATP + D-glycerate → 3-Phospho-D-glycerate + ADP + H+  (cytosol)
   Genes: SMLT_RS02355 or (SMLT_RS09650 or pdxY)
   MetaNetX MNXR2756

4. Isocitrate:NADP+ Oxidoreductase (Decarboxylating) Ec:1.1.1.42
   Isocitrate + NADP+ ⇌ oxalatosuccinate(3-) + H+ + NADPH  (cytosol)
   Genes: SMLT_RS20345
   KEGG R01899; MetaNetX MNXR105340

5. Oxalosuccinate:NADP+ Oxidoreductase (Decarboxylating) Ec:1.1.1.42
   oxalatosuccinate(3-) + H+ → 2-Oxoglutarate + CO2  (cytosol)
   Genes: SMLT_RS20345
   KEGG R00268; MetaNetX MNXR105305

Genes: SMLT_RS20345, SMLT_RS21915, WP_005411661.1, SMLT_RS02355, SMLT_RS09650, pdxY

Subsystem: Unassigned